A KEGG organism pathway
Organism: Synechococcus sp. SynAce01 (Prokaryotes > Bacteria > Cyanobacteriota > Synechococcus)
Genes are placed on KEGG's reference pathway by orthology. The organism may not use every step.

[Genes]
BM449_11300: putative colanic acid biosynthesis acetyltransferase [K03818; EC 2.3.1.-]
BM449_07965: undecaprenyl-phosphate alpha-N-acetylglucosaminyl 1-phosphate transferase [K02851; EC 2.7.8.33, 2.7.8.35]
BM449_07160: serine O-acetyltransferase [K00640; EC 2.3.1.30]

The pathway described above: Exopolysaccharide biosynthesis - Synechococcus sp. SynAce01
KEGG pathway syny00543
Class: Metabolism > Glycan biosynthesis and metabolism
